AGORA2 Escherichia coli KTE195: Lipopolysaccharide biosynthesis
Organism: Escherichia coli KTE195
30 reactions and 35 genes.

1. 3-deoxy-D-manno-octulosonic-acid 8-phosphate synthease, reversible (KDOPSr), EC 2.5.1.55
   D-Arabinose 5-phosphate + H2O + Phosphoenolpyruvate <-> 3-Deoxy-D-manno-octulosonate 8-phosphate + phosphate  (cytosol)
   Genes: A151_RS13450
   MetaNetX MNXR3176

2. 3-deoxy-manno-octulosonate-8-phosphatase (KDOPP), EC 3.1.3.45
   H2O + 3-Deoxy-D-manno-octulosonate 8-phosphate -> 3-Deoxy-D-manno-2-octulosonate + phosphate  (cytosol)
   Genes: A151_RS02635
   MetaNetX MNXR3175

3. 3-deoxy-manno-octulosonate cytidylyltransferase (KDOCT2), EC 2.7.7.38
   CTP + 3-Deoxy-D-manno-2-octulosonate -> CMP-3-deoxy-D-manno-octulosonate + Diphosphate  (cytosol)
   Genes: (A151_RS15600 or A151_RS03910 or WP_016238537.1 or WP_000011612.1) or (WP_000922441.1 or A151_RS19175 or A151_RS12760)
   MetaNetX MNXR69298

4. 3-deoxy-D-manno-octulosonic acid transferase (CDOSKT), EC 2.4.99.13
   CMP-3-deoxy-D-manno-octulosonate + KDO-lipid IV(A) <-> CMP + H+ + KDO(2)-lipid IV(A)  (cytosol)
   MetaNetX MNXR3620

5. Endotoxin Synthesis (lauroyl transferase) (EDTXS1), EC 2.3.1.-
   Dodecanoyl-ACP (n-C12:0ACP) + KDO(2)-lipid IV(A) -> acyl carrier protein + KDO(2)-lipid IV(A) with laurate  (cytosol)
   Genes: A151_RS10885 or WP_001295958.1 or A151_RS14510 or A151_RS07930
   MetaNetX MNXR37169

6. Endotoxin Synthesis (myristoyl transferase) (EDTXS2), EC 2.3.1.-
   KDO(2)-lipid IV(A) with laurate + Myristoyl-ACP (n-C14:0ACP) -> acyl carrier protein + KDO(2)-lipid (A)  (cytosol)
   Genes: WP_001296141.1
   MetaNetX MNXR26675

7. heptosyltransferase I (LPS core synthesis) (HEPT1), EC 2.4.1.-
   ADP-L-glycero-D-manno-heptose + KDO(2)-lipid (A) -> ADP + H+ + heptosyl-kdo2-lipidA  (cytosol)
   Genes: A151_RS00465
   MetaNetX MNXR2941

8. heptosyltransferase II (LPS core synthesis) (HEPT2), EC 2.4.1.-
   ADP-L-glycero-D-manno-heptose + heptosyl-kdo2-lipidA -> ADP + H+ + heptosyl-heptosyl-kdo2-lipidA  (cytosol)
   Genes: A151_RS00470
   MetaNetX MNXR2942

9. LPS heptose kinase I (LPS core synthesis) (HEPK1), EC 2.7.1.166
   ATP + heptosyl-heptosyl-kdo2-lipidA -> ADP + H+ + phospho-heptosyl-heptosyl-kdo2-lipidA  (cytosol)
   Genes: A151_RS00430
   MetaNetX MNXR69227

10. heptosyltransferase III (LPS core synthesis) (HEPT3), EC 2.4.1.-
   ADP-L-glycero-D-manno-heptose + phospho-heptosyl-heptosyl-kdo2-lipidA -> ADP + H+ + heptosyl-phospho-heptosyl-heptosyl-kdo2-lipidA  (cytosol)
   Genes: A151_RS00420
   MetaNetX MNXR83108

11. LPS heptose kinase II (LPS core synthesis) (HEPK2), EC 2.7.1.167
   ATP + heptosyl-phospho-heptosyl-heptosyl-kdo2-lipidA -> ADP + H+ + phospho-heptosyl-phospho-heptosyl-heptosyl-kdo2-lipidA  (cytosol)
   Genes: A151_RS00445
   MetaNetX MNXR69228

12. 3-deoxy-D-manno-octulosonic acid transferase III (LPS core biosynthesis) (MOAT3C), EC 2.4.99.12
   CMP-3-deoxy-D-manno-octulosonate + phospho-heptosyl-phospho-heptosyl-heptosyl-kdo2-lipidA -> CMP + H+ + kdo-phospho-heptosyl-phospho-heptosyl-heptosyl-kdo2-lipidA  (cytosol)
   MetaNetX MNXR69478

13. rhamnosyltransferase I (LPS core biosynthesis) (RHAT1), EC 2.4.1.-
   dTDP-L-rhamnose + kdo-phospho-heptosyl-phospho-heptosyl-heptosyl-kdo2-lipidA -> dTDP + H+ + inner core oligosaccharide lipid A (E coli)  (cytosol)
   MetaNetX MNXR94267

14. glucosyltransferase I (LPS core synthesis) (GLCTR1), EC 2.4.1.-
   inner core oligosaccharide lipid A (E coli) + UDPglucose -> glucosyl-inner core oligosaccharide lipid A + H+ + UDP  (cytosol)
   Genes: A151_RS00425
   MetaNetX MNXR94192

15. galactosyltransferase I (LPS core synthesis) (GALT1), EC 2.4.1.-
   glucosyl-inner core oligosaccharide lipid A + UDPglucose -> galactosyl-glucosyl-inner core oligosaccharide lipid A + H+ + UDP  (cytosol)
   MetaNetX MNXR69104

16. glucosyltransferase II (LPS core synthesis) (GLCTR2), EC 2.4.1.-
   galactosyl-glucosyl-inner core oligosaccharide lipid A + UDPglucose -> glucosyl-galactosyl-glucosyl-inner core oligosaccharide lipid A + H+ + UDP  (cytosol)
   MetaNetX MNXR69158

17. glucosyltransferase III (LPS core synthesis) (GLCTR3), EC 2.4.1.-
   glucosyl-galactosyl-glucosyl-inner core oligosaccharide lipid A + UDPglucose -> glucosyl-glucosyl-galactosyl-glucosyl-inner core oligosaccharide lipid A + H+ + UDP  (cytosol)
   Genes: A151_RS00450
   MetaNetX MNXR69159

18. heptosyltransferase IV (LPS core synthesis) (HEPT4), EC 2.4.1.56
   ADP-L-glycero-D-manno-heptose + glucosyl-glucosyl-galactosyl-glucosyl-inner core oligosaccharide lipid A -> ADP + core oligosaccharide lipid A + H+  (cytosol)
   MetaNetX MNXR83109

19. 3-deoxy-D-manno-octulosonic acid transferase (MOAT), EC 2.4.99.12
   CMP-3-deoxy-D-manno-octulosonate + 2,3,23-Tetrakis(beta-hydroxymyristoyl)-D-glucosaminyl-1,6-beta-D-glucosamine 1,4-bisphosphate -> CMP + H+ + KDO-lipid IV(A)  (cytosol)
   MetaNetX MNXR3619

20. sedoheptulose 7-phosphate isomerase (reversible) (S7PIr), EC 5.3.1.-
   Sedoheptulose 7-phosphate <-> D-Glycero-D-manno-heptose 7-phosphate  (cytosol)
   MetaNetX MNXR19002

21. D-glycero-D-manno-heptose 7-phosphate kinase (GMHEPK), EC 2.7.1.167, 2.7.7.70
   ATP + D-Glycero-D-manno-heptose 7-phosphate -> ADP + D-Glycero-D-manno-heptose 1,7-bisphosphate + H+  (cytosol)
   MetaNetX MNXR58824

22. D-glycero-D-manno-heptose 1,7-bisphosphate phosphatase (GMHEPPA), EC 3.1.3.82, 3.1.3.83
   D-Glycero-D-manno-heptose 1,7-bisphosphate + H2O -> D-Glycero-D-manno-heptose 1-phosphate + phosphate  (cytosol)
   Genes: A151_RS19045 or WP_001298457.1
   MetaNetX MNXR2786

23. D-glycero-D-manno-hepose 1-phosphate adenyltransferase (GMHEPAT), EC 2.7.1.167, 2.7.7.70
   ATP + D-Glycero-D-manno-heptose 1-phosphate + H+ -> ADP-D-glycero-D-manno-heptose + Diphosphate  (cytosol)
   MetaNetX MNXR74523

24. ADP-D-glycero-D-manno-heptose epimerase (AGMHE), EC 5.1.3.20
   ADP-D-glycero-D-manno-heptose -> ADP-L-glycero-D-manno-heptose  (cytosol)
   Genes: A151_RS00475 or WP_001519308.1
   MetaNetX MNXR74422

25. dTDP-4-dehydrorhamnose reductase, reversible (TDPDRRr), EC 1.1.1.133
   dTDP-4-dehydro-6-deoxy-L-mannose(2-) + H+ + NADPH <-> dTDP-L-rhamnose + NADP+  (cytosol)
   Genes: A151_RS09485 or A151_RS09485
   MetaNetX MNXR69950

26. UDP-3-O-acetylglucosamine deacetylase (UHGADA), EC 3.5.1.108
   H2O + UDP-3-O-(3-hydroxytetradecanoyl)-N-acetylglucosamine -> Acetate + UDP-3-O-(3-hydroxytetradecanoyl)-D-glucosamine  (cytosol)
   Genes: A151_RS19575 or WP_000595482.1
   MetaNetX MNXR56025

27. UDP-3-O-(3-hydroxymyristoyl)glucosamine acyltransferase (U23GAAT), EC 2.3.1.191
   (R)-3-Hydroxytetradecanoyl-[acyl-carrier protein] + UDP-3-O-(3-hydroxytetradecanoyl)-D-glucosamine -> acyl carrier protein + H+ + UDP-2,3-bis(3-hydroxytetradecanoyl)glucosamine  (cytosol)
   Genes: A151_RS19155
   MetaNetX MNXR38093

28. Lipid A disaccaride synthase (LPADSS), EC 2.4.1.182
   2,3-Bis(3-hydroxytetradecanoyl)-beta-D-glucosaminyl 1-phosphate + UDP-2,3-bis(3-hydroxytetradecanoyl)glucosamine -> H+ + Lipid A Disaccharide + UDP  (cytosol)
   Genes: WP_000139678.1 or A151_RS19140
   MetaNetX MNXR55674

29. Tetraacyldisaccharide 4kinase (TDSK), EC 2.7.1.130
   ATP + Lipid A Disaccharide -> ADP + H+ + 2,3,23-Tetrakis(beta-hydroxymyristoyl)-D-glucosaminyl-1,6-beta-D-glucosamine 1,4-bisphosphate  (cytosol)
   Genes: WP_000570512.1 or A151_RS15615
   MetaNetX MNXR5010

30. UDP-sugar hydrolase (USHD), EC 3.6.1.45
   H2O + UDP-2,3-bis(3-hydroxytetradecanoyl)glucosamine -> 2 H+ + 2,3-Bis(3-hydroxytetradecanoyl)-beta-D-glucosaminyl 1-phosphate + UMP  (cytosol)
   Genes: WP_001468434.1 or A151_RS17550
   MetaNetX MNXR5314